Pathway: Biosynthesis of secondary metabolites - Thermochaetoides thermophila (part 3 of 3)
KEGG pathway cthr01110
Organism: Thermochaetoides thermophila (Eukaryotes > Fungi > Ascomycetes > Sordariomycetes)
Projected from a reference pathway through KEGG orthologs, so not all of it need apply to this organism.

## Further reactions
  sn-Glycerol 3-phosphate <=> 1-Acyl-sn-glycerol 3-phosphate. sn-Glycerol 3-phosphate + Acyl-CoA <=> 1-Acyl-sn-glycerol 3-phosphate + CoA (R00851, EC 2.3.1.15). Catalysed by glycerol-3-phosphate O-acyltransferase / dihydroxyacetone phosphate acyltransferase: CTHT_0041240.
  D-Ribulose 5-phosphate <=> D-Xylulose 5-phosphate (R01529, EC 5.1.3.1). Catalysed by ribulose-phosphate 3-epimerase: CTHT_0003090.
  4-Hydroxy-3-polyprenylbenzoate <=> 3,4-Dihydroxy-5-polyprenylbenzoate. 4-Hydroxy-3-polyprenylbenzoate + 2 Reduced [2Fe-2S] ferredoxin + Oxygen + 2 H+ <=> 3,4-Dihydroxy-5-polyprenylbenzoate + 2 Oxidized [2Fe-2S] ferredoxin + H2O (R08770, EC 1.14.15.45). Catalysed by 4-hydroxy-3-polyprenylbenzoate 5-hydroxylase / 2-methoxy-6-polyprenylphenol 4-hydroxylase: CTHT_0057100.
  3,4-Dihydroxy-5-polyprenylbenzoate <=> 3-Methoxy-4-hydroxy-5-polyprenylbenzoate. 3,4-Dihydroxy-5-polyprenylbenzoate + S-Adenosyl-L-methionine <=> 3-Methoxy-4-hydroxy-5-polyprenylbenzoate + S-Adenosyl-L-homocysteine (R08771, EC 2.1.1.114). Catalysed by polyprenyldihydroxybenzoate methyltransferase / 3-demethylubiquinol 3-O-methyltransferase: CTHT_0043890.
  3-Methoxy-4-hydroxy-5-polyprenylbenzoate <=> 2-Polyprenyl-6-methoxyphenol. 3-Methoxy-4-hydroxy-5-polyprenylbenzoate <=> 2-Polyprenyl-6-methoxyphenol + CO2 (R08772, EC 4.1.1.130). Catalysed by 4-hydroxy-3-methoxy-5-polyprenylbenzoate decarboxylase: CTHT_0013130.
  2-Polyprenyl-6-methoxyphenol <=> 2-Polyprenyl-6-methoxy-1,4-benzoquinone. 2-Polyprenyl-6-methoxyphenol + Oxygen <=> 2-Polyprenyl-6-methoxy-1,4-benzoquinone + H2O (R08773, EC 1.14.13.-). Catalysed by 4-hydroxy-3-polyprenylbenzoate 5-hydroxylase / 2-methoxy-6-polyprenylphenol 4-hydroxylase: CTHT_0057100.
  2-Polyprenyl-6-methoxy-1,4-benzoquinone <=> 2-Polyprenyl-3-methyl-6-methoxy-1,4-benzoquinone. 2-Polyprenyl-6-methoxy-1,4-benzoquinone + S-Adenosyl-L-methionine <=> 2-Polyprenyl-3-methyl-6-methoxy-1,4-benzoquinone + S-Adenosyl-L-homocysteine (R08774). Catalysed by 2-methoxy-6-polyprenyl-1,4-benzoquinol methylase: CTHT_0043520.
  2-Polyprenyl-3-methyl-6-methoxy-1,4-benzoquinone <=> 2-Polyprenyl-3-methyl-5-hydroxy-6-methoxy-1,4-benzoquinone. 2-Polyprenyl-3-methyl-6-methoxy-1,4-benzoquinone + Reduced acceptor + Oxygen <=> 2-Polyprenyl-3-methyl-5-hydroxy-6-methoxy-1,4-benzoquinone + Acceptor + H2O (R08775, EC 1.14.13.-). Catalysed by 3-demethoxyubiquinol 3-hydroxylase: CTHT_0045990.
  2-Polyprenyl-3-methyl-5-hydroxy-6-methoxy-1,4-benzoquinone <=> Ubiquinone. 2-Polyprenyl-3-methyl-5-hydroxy-6-methoxy-1,4-benzoquinone + S-Adenosyl-L-methionine <=> Ubiquinone + S-Adenosyl-L-homocysteine (R08781, EC 2.1.1.64). Catalysed by polyprenyldihydroxybenzoate methyltransferase / 3-demethylubiquinol 3-O-methyltransferase: CTHT_0043890.
  D-Fructose 6-phosphate <=> D-Fructose 1,6-bisphosphate. ATP + D-Fructose 6-phosphate <=> ADP + D-Fructose 1,6-bisphosphate (R00756, EC 2.7.1.11). Catalysed by 6-phosphofructokinase 1: CTHT_0014530.
  D-Fructose 1,6-bisphosphate <=> Glycerone phosphate + D-Glyceraldehyde 3-phosphate (R01068, EC 4.1.2.13). Catalysed by fructose-bisphosphate aldolase, class II: CTHT_0034890, CTHT_0050360.
  D-Glyceraldehyde 3-phosphate <=> Glycerone phosphate (R01015, EC 5.3.1.1). Catalysed by triosephosphate isomerase (TIM): CTHT_0025650.
  D-Glyceraldehyde 3-phosphate <=> 3-Phospho-D-glyceroyl phosphate. D-Glyceraldehyde 3-phosphate + Orthophosphate + NAD+ <=> 3-Phospho-D-glyceroyl phosphate + NADH + H+ (R01061, EC 1.2.1.12). Catalysed by glyceraldehyde 3-phosphate dehydrogenase (phosphorylating): CTHT_0004880.
  D-Glyceraldehyde 3-phosphate + D-Fructose 6-phosphate <=> D-Erythrose 4-phosphate + D-Xylulose 5-phosphate. D-Fructose 6-phosphate + D-Glyceraldehyde 3-phosphate <=> D-Erythrose 4-phosphate + D-Xylulose 5-phosphate (R01067, EC 2.2.1.1). Catalysed by transketolase: CTHT_0066780.
  D-Glyceraldehyde 3-phosphate + Sedoheptulose 7-phosphate <=> D-Xylulose 5-phosphate + D-Ribose 5-phosphate. Sedoheptulose 7-phosphate + D-Glyceraldehyde 3-phosphate <=> D-Ribose 5-phosphate + D-Xylulose 5-phosphate (R01641, EC 2.2.1.1). Catalysed by transketolase: CTHT_0066780.
  D-Ribose 5-phosphate <=> 5-Phospho-alpha-D-ribose 1-diphosphate. ATP + D-Ribose 5-phosphate <=> AMP + 5-Phospho-alpha-D-ribose 1-diphosphate (R01049, EC 2.7.6.1). Catalysed by ribose-phosphate pyrophosphokinase: CTHT_0004740, CTHT_0032280, CTHT_0035470, CTHT_0066300.
  D-Ribose 5-phosphate <=> D-Ribulose 5-phosphate (R01056, EC 5.3.1.6). Catalysed by ribose 5-phosphate isomerase A: CTHT_0031680.
  D-Glyceraldehyde 3-phosphate + Sedoheptulose 7-phosphate <=> D-Erythrose 4-phosphate + D-Fructose 6-phosphate. Sedoheptulose 7-phosphate + D-Glyceraldehyde 3-phosphate <=> D-Erythrose 4-phosphate + D-Fructose 6-phosphate (R08575, EC 2.2.1.2). Catalysed by transaldolase: CTHT_0013420.
  D-Fructose 6-phosphate <=> D-Fructose 1,6-bisphosphate. D-Fructose 1,6-bisphosphate + H2O <=> D-Fructose 6-phosphate + Orthophosphate (R00762, EC 3.1.3.11). Catalysed by fructose-1,6-bisphosphatase I: CTHT_0042460.
  L-2-Aminoadipate <=> 2-Oxoadipate. L-2-Aminoadipate + 2-Oxoglutarate <=> 2-Oxoadipate + L-Glutamate (R01939, EC 2.6.1.39). Catalysed by aromatic amino acid aminotransferase I / 2-aminoadipate transaminase: CTHT_0057710.
  2-Oxoadipate <=> Glutaryl-CoA. 2-Oxoadipate + CoA + NAD+ <=> Glutaryl-CoA + CO2 + NADH + H+ (R01933, EC 1.2.1.-). Catalysed by dihydrolipoyl dehydrogenase: CTHT_0048590; 2-oxoglutarate dehydrogenase E2 component (dihydrolipoamide succinyltransferase): CTHT_0048180.
  Glutaryl-CoA <=> Crotonoyl-CoA. Glutaryl-CoA + Electron-transferring flavoprotein <=> Crotonoyl-CoA + Reduced electron-transferring flavoprotein + CO2 (R02488, EC 1.3.8.6). Catalysed by glutaryl-CoA dehydrogenase: CTHT_0016680.
  L-2-Aminoadipate <=> L-2-Aminoadipate adenylate. L-2-Aminoadipate + ATP <=> L-2-Aminoadipate adenylate + Diphosphate (R03098, EC 1.2.1.95). Catalysed by L-2-aminoadipate reductase: CTHT_0055440.
  L-2-Aminoadipate adenylate <=> alpha-Aminoadipoyl-S-acyl enzyme. L-2-Aminoadipate adenylate + Holo-Lys2 <=> alpha-Aminoadipoyl-S-acyl enzyme + AMP (R04863, EC 1.2.1.95). Catalysed by L-2-aminoadipate reductase: CTHT_0055440.
  alpha-Aminoadipoyl-S-acyl enzyme <=> L-2-Aminoadipate 6-semialdehyde. alpha-Aminoadipoyl-S-acyl enzyme + NADPH + H+ <=> L-2-Aminoadipate 6-semialdehyde + Holo-Lys2 + NADP+ (R04390, EC 1.2.1.95). Catalysed by L-2-aminoadipate reductase: CTHT_0055440.
  N6-(L-1,3-Dicarboxypropyl)-L-lysine <=> L-Lysine. N6-(L-1,3-Dicarboxypropyl)-L-lysine + NAD+ + H2O <=> L-Lysine + 2-Oxoglutarate + NADH + H+ (R00715, EC 1.5.1.7). Catalysed by saccharopine dehydrogenase (NAD+, L-lysine forming): CTHT_0060440.
  L-2-Aminoadipate 6-semialdehyde <=> N6-(L-1,3-Dicarboxypropyl)-L-lysine. N6-(L-1,3-Dicarboxypropyl)-L-lysine + NADP+ + H2O <=> L-Glutamate + L-2-Aminoadipate 6-semialdehyde + NADPH + H+ (R02315, EC 1.5.1.10). Catalysed by saccharopine dehydrogenase (NADP+, L-glutamate forming): CTHT_0065790.
  Cephalosporin C <=> (7R)-7-(5-Carboxy-5-oxopentanoyl)aminocephalosporinate. Cephalosporin C + H2O + Oxygen <=> (7R)-7-(5-Carboxy-5-oxopentanoyl)aminocephalosporinate + Ammonia + Hydrogen peroxide (R07400, EC 1.4.3.3). Catalysed by D-amino-acid oxidase: CTHT_0037050, CTHT_0060620.
  S-Adenosyl-L-methionine <=> S-Adenosylmethioninamine. S-Adenosyl-L-methionine + H+ <=> S-Adenosylmethioninamine + CO2 (R00178, EC 4.1.1.50). Catalysed by S-adenosylmethionine decarboxylase: CTHT_0069110.
  L-Arginine <=> Urea + L-Ornithine. L-Arginine + H2O <=> L-Ornithine + Urea (R00551, EC 3.5.3.1). Catalysed by arginase: CTHT_0049080.
  Prephenate <=> 3-(4-Hydroxyphenyl)pyruvate. Prephenate + NADP+ <=> 3-(4-Hydroxyphenyl)pyruvate + CO2 + NADPH + H+ (R01730, EC 1.3.1.13). Catalysed by prephenate dehydrogenase (NADP+): CTHT_0027030.
  Isocitrate <=> 2-Oxoglutarate. Isocitrate + NAD+ <=> 2-Oxoglutarate + CO2 + NADH + H+ (R00709, EC 1.1.1.41). Catalysed by isocitrate dehydrogenase (NAD+): CTHT_0033640, CTHT_0055800.
  Isocitrate <=> Oxalosuccinate. Isocitrate + NADP+ <=> Oxalosuccinate + NADPH + H+ (R01899, EC 1.1.1.42). Catalysed by isocitrate dehydrogenase: CTHT_0046180.
  Oxalosuccinate <=> 2-Oxoglutarate. Oxalosuccinate <=> 2-Oxoglutarate + CO2 (R00268, EC 1.1.1.42). Catalysed by isocitrate dehydrogenase: CTHT_0046180.
  (S)-Malate <=> Fumarate. (S)-Malate <=> Fumarate + H2O (R01082, EC 4.2.1.2). Catalysed by fumarate hydratase, class II: CTHT_0012530.
  D-Glucose 1-phosphate <=> ADP-glucose. ADP-glucose + H2O <=> AMP + D-Glucose 1-phosphate (R00951, EC 3.6.1.21). Catalysed by ADP-sugar diphosphatase: CTHT_0004240.
  D-Glucose 1-phosphate <=> alpha-D-Glucose 6-phosphate (R00959, EC 5.4.2.2). Catalysed by phosphoglucomutase: CTHT_0010310.
  alpha-D-Glucose 6-phosphate <=> beta-D-Glucose 6-phosphate (R02739, EC 5.1.3.15, 5.3.1.9). Catalysed by glucose-6-phosphate 1-epimerase: CTHT_0058850; glucose-6-phosphate isomerase: CTHT_0035120.
  beta-D-Glucose 6-phosphate <=> D-Glucono-1,5-lactone 6-phosphate. beta-D-Glucose 6-phosphate + NADP+ <=> D-Glucono-1,5-lactone 6-phosphate + NADPH + H+ (R02736, EC 1.1.1.363, 1.1.1.49). Catalysed by glucose-6-phosphate 1-dehydrogenase: CTHT_0057650.
  D-Glucono-1,5-lactone 6-phosphate <=> 6-Phospho-D-gluconate. D-Glucono-1,5-lactone 6-phosphate + H2O <=> 6-Phospho-D-gluconate (R02035, EC 3.1.1.31). Catalysed by 6-phosphogluconolactonase: CTHT_0025400.
  6-Phospho-D-gluconate <=> D-Ribulose 5-phosphate. 6-Phospho-D-gluconate + NADP+ <=> D-Ribulose 5-phosphate + CO2 + NADPH + H+ (R01528, EC 1.1.1.44). Catalysed by 6-phosphogluconate dehydrogenase: CTHT_0060270.
  6-Phospho-D-gluconate <=> D-Ribulose 5-phosphate. 6-Phospho-D-gluconate + NAD+ <=> D-Ribulose 5-phosphate + CO2 + NADH + H+ (R10221, EC 1.1.1.343). Catalysed by 6-phosphogluconate dehydrogenase: CTHT_0060270.
  beta-D-Glucose 6-phosphate <=> D-Glucono-1,5-lactone 6-phosphate. beta-D-Glucose 6-phosphate + NAD+ <=> D-Glucono-1,5-lactone 6-phosphate + NADH + H+ (R10907, EC 1.1.1.363). Catalysed by glucose-6-phosphate 1-dehydrogenase: CTHT_0057650.
  alpha-D-Glucose 6-phosphate <=> beta-D-Fructose 6-phosphate (R02740, EC 5.3.1.9). Catalysed by glucose-6-phosphate isomerase: CTHT_0035120.
  alpha-D-Glucose 6-phosphate <=> D-Fructose 6-phosphate (R13199, EC 5.3.1.9). Catalysed by glucose-6-phosphate isomerase: CTHT_0035120.
  D-Glucose 1-phosphate <=> D-Glucose 6-phosphate (R08639, EC 5.4.2.2). Catalysed by phosphoglucomutase: CTHT_0010310.
  D-Glucose 6-phosphate <=> D-Glucose. ATP + D-Glucose <=> ADP + D-Glucose 6-phosphate (R00299, EC 2.7.1.1). Catalysed by hexokinase: CTHT_0014980, CTHT_0041180, CTHT_0057190.
  D-Glucono-1,5-lactone <=> D-Gluconic acid. D-Glucono-1,5-lactone + H2O <=> D-Gluconic acid (R01519, EC 3.1.1.17). Catalysed by gluconolactonase: CTHT_0011110.
  D-Gluconic acid <=> 6-Phospho-D-gluconate. ATP + D-Gluconic acid <=> ADP + 6-Phospho-D-gluconate (R01737, EC 2.7.1.12). Catalysed by gluconokinase: CTHT_0009600.
  D-Glucose 6-phosphate <=> D-Fructose 6-phosphate (R00771, EC 5.3.1.9). Catalysed by glucose-6-phosphate isomerase: CTHT_0035120.
  D-Glucose 6-phosphate <=> 1D-myo-Inositol 3-phosphate (R07324, EC 5.5.1.4). Catalysed by myo-inositol-1-phosphate synthase: CTHT_0052500.
  1D-myo-Inositol 3-phosphate <=> myo-Inositol. 1D-myo-Inositol 3-phosphate + H2O <=> myo-Inositol + Orthophosphate (R01187, EC 3.1.3.25). Catalysed by myo-inositol-1(or 4)-monophosphatase: CTHT_0038440, CTHT_0048000.
  Starch <=> D-Glucose 1-phosphate. Starch + Orthophosphate <=> Amylose + D-Glucose 1-phosphate (R02111, EC 2.4.1.1). Catalysed by glycogen phosphorylase: CTHT_0039120; glycogen debranching enzyme: CTHT_0056040.
  Starch <=> Maltose + Dextrin. Starch <=> Dextrin + Maltose (R02112, EC 3.2.1.1). Catalysed by alpha-amylase: CTHT_0019970, CTHT_0020660.
  Maltodextrin <=> Maltose. Maltodextrin + H2O <=> Maltose (R11262, EC 3.2.1.1). Catalysed by alpha-amylase: CTHT_0019970, CTHT_0020660.
  alpha,alpha-Trehalose <=> D-Glucose. alpha,alpha-Trehalose + H2O <=> 2 D-Glucose (R00010, EC 3.2.1.28). Catalysed by alpha,alpha-trehalase: CTHT_0056580, CTHT_0062430.
  L-Homoserine <=> O-Succinyl-L-homoserine. Succinyl-CoA + L-Homoserine <=> CoA + O-Succinyl-L-homoserine (R01777, EC 2.3.1.46). Catalysed by homoserine O-acetyltransferase/O-succinyltransferase: CTHT_0038000.
  O-Succinyl-L-homoserine <=> Succinate + L-Cystathionine. O-Succinyl-L-homoserine + L-Cysteine <=> L-Cystathionine + Succinate (R03260, EC 2.5.1.48). Catalysed by cystathionine gamma-synthase: CTHT_0048260, CTHT_0049670, CTHT_0057200.
  Succinate <=> Succinyl-CoA. GTP + Succinate + CoA <=> GDP + Orthophosphate + Succinyl-CoA (R00432, EC 6.2.1.4). Catalysed by succinyl-CoA synthetase alpha subunit: CTHT_0068800; succinyl-CoA synthetase beta subunit: CTHT_0005390.
  Succinate <=> Succinyl-CoA. ITP + Succinate + CoA <=> IDP + Orthophosphate + Succinyl-CoA (R00727, EC 6.2.1.4). Catalysed by succinyl-CoA synthetase alpha subunit: CTHT_0068800; succinyl-CoA synthetase beta subunit: CTHT_0005390.
  Succinate <=> Fumarate. Quinone + Succinate <=> Hydroquinone + Fumarate (R02164, EC 1.3.5.1). Catalysed by succinate dehydrogenase (ubiquinone) flavoprotein subunit: CTHT_0057970; succinate dehydrogenase (ubiquinone) iron-sulfur subunit: CTHT_0054850; succinate dehydrogenase (ubiquinone) cytochrome b560 subunit: CTHT_0027650; succinate dehydrogenase (ubiquinone) membrane anchor subunit: CTHT_0059080.
  L-Threonine <=> Glycine. L-Threonine <=> Glycine + Acetaldehyde (R00751, EC 4.1.2.48). Catalysed by threonine aldolase: CTHT_0056570.
  L-Threonine <=> 2-Oxobutanoate. L-Threonine <=> 2-Oxobutanoate + Ammonia (R00996, EC 4.3.1.19). Catalysed by threonine dehydratase: CTHT_0048140, CTHT_0051690; L-serine/L-threonine ammonia-lyase: CTHT_0061490.
  dTDP-L-rhamnose <=> dTDP-4-oxo-6-deoxy-D-glucose. dTDP-L-rhamnose + NADP+ <=> dTDP-4-oxo-6-deoxy-D-glucose + NADPH + H+ (R08935, EC 1.1.1.-). Catalysed by 3,5-epimerase/4-reductase: CTHT_0047820.
  Fe-coproporphyrin III <=> Coproporphyrin III. Fe-coproporphyrin III + 2 H+ <=> Coproporphyrin III + Fe2+ (R11329, EC 4.99.1.9). Catalysed by protoporphyrin/coproporphyrin ferrochelatase: CTHT_0032910.
  Aminofructose 6-phosphate <=> Iminoerythrose 4-phosphate. Aminofructose 6-phosphate + D-Ribose 5-phosphate <=> Iminoerythrose 4-phosphate + Sedoheptulose 7-phosphate (R06590, EC 2.2.1.1). Catalysed by transketolase: CTHT_0066780.
  Cadaverine <=> 5-Aminopentanal. Cadaverine + H2O + Oxygen <=> 5-Aminopentanal + Ammonia + Hydrogen peroxide (R06740, EC 1.4.3.21). Catalysed by primary-amine oxidase: CTHT_0016800, CTHT_0044710.
  AMP <=> ADP. ADP + H2O <=> AMP + Orthophosphate (R00122, EC 3.6.1.5). Catalysed by Golgi apyrase: CTHT_0033950.
  AMP <=> ADP. ATP + AMP <=> 2 ADP (R00127, EC 2.7.4.3). Catalysed by adenylate kinase: CTHT_0005050; adenylate kinase: CTHT_0028060.
  AMP <=> IMP. AMP + H2O <=> IMP + Ammonia (R00181, EC 3.5.4.6). Catalysed by AMP deaminase: CTHT_0003200.
  IMP <=> 1-(5'-Phosphoribosyl)-5-formamido-4-imidazolecarboxamide. IMP + H2O <=> 1-(5'-Phosphoribosyl)-5-formamido-4-imidazolecarboxamide (R01127, EC 3.5.4.10). Catalysed by phosphoribosylaminoimidazolecarboxamide formyltransferase / IMP cyclohydrolase: CTHT_0057880.
  IMP <=> Xanthosine 5'-phosphate. IMP + NAD+ + H2O <=> Xanthosine 5'-phosphate + NADH + H+ (R01130, EC 1.1.1.205). Catalysed by IMP dehydrogenase: CTHT_0060430.
  Xanthosine 5'-phosphate <=> Xanthosine. Xanthosine 5'-phosphate + H2O <=> Xanthosine + Orthophosphate (R02719, EC 3.1.3.5). Catalysed by 5'/3'-nucleotidase: CTHT_0020420.
  AMP <=> ADP. Nucleoside triphosphate + AMP <=> NDP + ADP (R00333, EC 2.7.4.10). Catalysed by nucleoside-triphosphate--adenylate kinase: CTHT_0073460.
  L-Asparagine <=> L-Aspartate. L-Asparagine + H2O <=> L-Aspartate + Ammonia (R00485, EC 3.5.1.1). Catalysed by L-asparaginase: CTHT_0041660.
  Sulfate <=> Adenylyl sulfate. ATP + Sulfate <=> Diphosphate + Adenylyl sulfate (R00529, EC 2.7.7.4). Catalysed by sulfate adenylyltransferase: CTHT_0012040; 3'-phosphoadenosine 5'-phosphosulfate synthase: CTHT_0059340.
  L-Asparagine <=> L-Aspartate. ATP + L-Aspartate + L-Glutamine + H2O <=> AMP + Diphosphate + L-Asparagine + L-Glutamate (R00578, EC 6.3.5.4). Catalysed by asparagine synthase (glutamine-hydrolysing): CTHT_0063130.
  (S)-Lactate <=> Pyruvate. (S)-Lactate + NAD+ <=> Pyruvate + NADH + H+ (R00703, EC 1.1.1.27). Catalysed by L-lactate dehydrogenase: CTHT_0055530.
  Ethanol <=> Acetaldehyde. Ethanol + NADP+ <=> Acetaldehyde + NADPH + H+ (R00746, EC 1.1.1.2). Catalysed by alcohol dehydrogenase (NADP+): CTHT_0000590, CTHT_0021230.
  Ethanol <=> Acetaldehyde. Ethanol + NAD+ <=> Acetaldehyde + NADH + H+ (R00754, EC 1.1.1.1). Catalysed by S-(hydroxymethyl)glutathione dehydrogenase / alcohol dehydrogenase: CTHT_0052630; alcohol dehydrogenase, propanol-preferring: CTHT_0004620.
  5-Phosphoribosylamine <=> 5-Phospho-alpha-D-ribose 1-diphosphate. 5-Phosphoribosylamine + Diphosphate + L-Glutamate <=> L-Glutamine + 5-Phospho-alpha-D-ribose 1-diphosphate + H2O (R01072, EC 2.4.2.14). Catalysed by amidophosphoribosyltransferase: CTHT_0062440.
  L-Leucine <=> 4-Methyl-2-oxopentanoate. L-Leucine + 2-Oxoglutarate <=> 4-Methyl-2-oxopentanoate + L-Glutamate (R01090, EC 2.6.1.42). Catalysed by branched-chain amino acid aminotransferase: CTHT_0042870, CTHT_0055720, CTHT_0062930.
  Butanoyl-CoA <=> Crotonoyl-CoA. Butanoyl-CoA + FAD <=> FADH2 + Crotonoyl-CoA (R01175, EC 1.3.8.7). Catalysed by acyl-CoA dehydrogenase: CTHT_0028640; short-chain 2-methylacyl-CoA dehydrogenase: CTHT_0037110.
  alpha-D-Glucose <=> beta-D-Glucose (R01602, EC 5.1.3.3). Catalysed by aldose 1-epimerase: CTHT_0005310, CTHT_0019080, CTHT_0019580.
  beta-D-Glucose <=> beta-D-Glucose 6-phosphate. ATP + beta-D-Glucose <=> ADP + beta-D-Glucose 6-phosphate (R01600, EC 2.7.1.1). Catalysed by hexokinase: CTHT_0014980, CTHT_0041180, CTHT_0057190.
  alpha-D-Glucose <=> alpha-D-Glucose 6-phosphate. ATP + alpha-D-Glucose <=> ADP + alpha-D-Glucose 6-phosphate (R01786, EC 2.7.1.1). Catalysed by hexokinase: CTHT_0014980, CTHT_0041180, CTHT_0057190.
  Homoisocitrate <=> 2-Oxoadipate. Homoisocitrate + NAD+ <=> 2-Oxoadipate + CO2 + NADH + H+ (R01934, EC 1.1.1.87). Catalysed by homoisocitrate dehydrogenase: CTHT_0055150.
  2-Hexaprenyl-3-methyl-5-hydroxy-6-methoxy-1,4-benzoquinone <=> Ubiquinone-6. 2-Hexaprenyl-3-methyl-5-hydroxy-6-methoxy-1,4-benzoquinone + S-Adenosyl-L-methionine <=> Ubiquinone-6 + S-Adenosyl-L-homocysteine (R02175, EC 2.1.1.64). Catalysed by polyprenyldihydroxybenzoate methyltransferase / 3-demethylubiquinol 3-O-methyltransferase: CTHT_0043890.
  N-Acetylornithine <=> N-Acetyl-L-glutamate 5-semialdehyde. N-Acetylornithine + 2-Oxoglutarate <=> N-Acetyl-L-glutamate 5-semialdehyde + L-Glutamate (R02283, EC 2.6.1.11). Catalysed by acetylornithine aminotransferase: CTHT_0015760.
  Prunasin <=> Mandelonitrile. Prunasin + H2O <=> Mandelonitrile + D-Glucose (R02558, EC 3.2.1.21). Catalysed by beta-glucosidase: CTHT_0070390; beta-glucosidase: CTHT_0010430, CTHT_0022080, CTHT_0046670, CTHT_0057440, CTHT_0062590, CTHT_0064940, CTHT_0065450.
  Prunasin <=> Amygdalin. Prunasin + D-Glucose <=> Amygdalin + H2O (R02985, EC 3.2.1.21). Catalysed by beta-glucosidase: CTHT_0070390; beta-glucosidase: CTHT_0010430, CTHT_0022080, CTHT_0046670, CTHT_0057440, CTHT_0062590, CTHT_0064940, CTHT_0065450.
  (S)-3-Hydroxybutanoyl-CoA <=> Crotonoyl-CoA. (S)-3-Hydroxybutanoyl-CoA <=> Crotonoyl-CoA + H2O (R03026, EC 4.2.1.17). Catalysed by enoyl-CoA hydratase: CTHT_0070770.
  (S)-2-Methylbutanoyl-CoA <=> 2-Methylbut-2-enoyl-CoA. (S)-2-Methylbutanoyl-CoA + Acceptor <=> 2-Methylbut-2-enoyl-CoA + Reduced acceptor (R03172, EC 1.3.8.5, 1.3.8.7). Catalysed by acyl-CoA dehydrogenase: CTHT_0028640; short-chain 2-methylacyl-CoA dehydrogenase: CTHT_0037110.
  Links (S)-2-Methylbutanoyl-CoA and CoA. (S)-2-Methylbutanoyl-CoA + Enzyme N6-(dihydrolipoyl)lysine <=> CoA + [Dihydrolipoyllysine-residue (2-methylpropanoyl)transferase] S-(2-methylbutanoyl)dihydrolipoyllysine (R03174, EC 2.3.1.168). Catalysed by 2-oxoisovalerate dehydrogenase E2 component (dihydrolipoyl transacylase): CTHT_0009610.
  Lathosterol <=> 5alpha-Cholest-8-en-3beta-ol (R03353, EC 5.3.3.5). Catalysed by cholestenol Delta-isomerase: CTHT_0027470.
  5-Phosphoribosylamine <=> 5'-Phosphoribosylglycinamide. ATP + 5-Phosphoribosylamine + Glycine <=> ADP + Orthophosphate + 5'-Phosphoribosylglycinamide (R04144, EC 6.3.4.13). Catalysed by phosphoribosylamine--glycine ligase / phosphoribosylformylglycinamidine cyclo-ligase: CTHT_0070180.
  5'-Phosphoribosylglycinamide <=> 5'-Phosphoribosyl-N-formylglycinamide. 10-Formyltetrahydrofolate + 5'-Phosphoribosylglycinamide <=> Tetrahydrofolate + 5'-Phosphoribosyl-N-formylglycinamide (R04325, EC 2.1.2.2). Catalysed by phosphoribosylglycinamide formyltransferase: CTHT_0069060.
  5'-Phosphoribosyl-N-formylglycinamide <=> 2-(Formamido)-N1-(5'-phosphoribosyl)acetamidine. ATP + 5'-Phosphoribosyl-N-formylglycinamide + L-Glutamine + H2O <=> ADP + Orthophosphate + 2-(Formamido)-N1-(5'-phosphoribosyl)acetamidine + L-Glutamate (R04463, EC 6.3.5.3). Catalysed by phosphoribosylformylglycinamidine synthase: CTHT_0031290.
  2-(Formamido)-N1-(5'-phosphoribosyl)acetamidine <=> Aminoimidazole ribotide. ATP + 2-(Formamido)-N1-(5'-phosphoribosyl)acetamidine <=> ADP + Orthophosphate + Aminoimidazole ribotide (R04208, EC 6.3.3.1). Catalysed by phosphoribosylamine--glycine ligase / phosphoribosylformylglycinamidine cyclo-ligase: CTHT_0070180.
  1-(5-Phospho-D-ribosyl)-5-amino-4-imidazolecarboxylate <=> Aminoimidazole ribotide. 1-(5-Phospho-D-ribosyl)-5-amino-4-imidazolecarboxylate <=> Aminoimidazole ribotide + CO2 (R04209, EC 4.1.1.21). Catalysed by phosphoribosylaminoimidazole carboxylase: CTHT_0054820.
  1-(5-Phospho-D-ribosyl)-5-amino-4-imidazolecarboxylate <=> 1-(5'-Phosphoribosyl)-5-amino-4-(N-succinocarboxamide)-imidazole. ATP + 1-(5-Phospho-D-ribosyl)-5-amino-4-imidazolecarboxylate + L-Aspartate <=> ADP + Orthophosphate + 1-(5'-Phosphoribosyl)-5-amino-4-(N-succinocarboxamide)-imidazole (R04591, EC 6.3.2.6). Catalysed by phosphoribosylaminoimidazole-succinocarboxamide synthase: CTHT_0064510.
  1-(5'-Phosphoribosyl)-5-amino-4-(N-succinocarboxamide)-imidazole <=> 1-(5'-Phosphoribosyl)-5-amino-4-imidazolecarboxamide. 1-(5'-Phosphoribosyl)-5-amino-4-(N-succinocarboxamide)-imidazole <=> Fumarate + 1-(5'-Phosphoribosyl)-5-amino-4-imidazolecarboxamide (R04559, EC 4.3.2.2). Catalysed by adenylosuccinate lyase: CTHT_0024020.
  1-(5'-Phosphoribosyl)-5-amino-4-imidazolecarboxamide <=> 1-(5'-Phosphoribosyl)-5-formamido-4-imidazolecarboxamide. 10-Formyltetrahydrofolate + 1-(5'-Phosphoribosyl)-5-amino-4-imidazolecarboxamide <=> Tetrahydrofolate + 1-(5'-Phosphoribosyl)-5-formamido-4-imidazolecarboxamide (R04560, EC 2.1.2.3). Catalysed by phosphoribosylaminoimidazolecarboxamide formyltransferase / IMP cyclohydrolase: CTHT_0057880.
  (2S,3S)-3-Hydroxy-2-methylbutanoyl-CoA <=> 2-Methylbut-2-enoyl-CoA. (2S,3S)-3-Hydroxy-2-methylbutanoyl-CoA <=> 2-Methylbut-2-enoyl-CoA + H2O (R04204, EC 4.2.1.17). Catalysed by enoyl-CoA hydratase: CTHT_0070770.
  Homoisocitrate <=> (Z)-But-1-ene-1,2,4-tricarboxylate. Homoisocitrate <=> (Z)-But-1-ene-1,2,4-tricarboxylate + H2O (R04371, EC 4.2.1.36). Catalysed by homoaconitate hydratase: CTHT_0069590.
  Lathosterol <=> 7-Dehydrocholesterol. Lathosterol + 2 Ferrocytochrome b5 + Oxygen + 2 H+ <=> 7-Dehydrocholesterol + 2 Ferricytochrome b5 + 2 H2O (R07215, EC 1.14.19.20). Catalysed by Delta7-sterol 5-desaturase: CTHT_0019590.
  1,7-Dimethylxanthine <=> 1,7-Dimethyluric acid. 1,7-Dimethylxanthine + Oxygen + H2O <=> 1,7-Dimethyluric acid + Hydrogen peroxide (R07977, EC 1.17.3.2). Catalysed by xanthine dehydrogenase/oxidase: CTHT_0001520.
  Very-long-chain (3R)-3-hydroxyacyl-CoA <=> Very-long-chain 3-oxoacyl-CoA. Very-long-chain (3R)-3-hydroxyacyl-CoA + NADP+ <=> Very-long-chain 3-oxoacyl-CoA + NADPH + H+ (R10826, EC 1.1.1.330). Catalysed by 17beta-estradiol 17-dehydrogenase / very-long-chain 3-oxoacyl-CoA reductase: CTHT_0036260.
  Very-long-chain (3R)-3-hydroxyacyl-CoA <=> Very-long-chain trans-2,3-dehydroacyl-CoA. Very-long-chain (3R)-3-hydroxyacyl-CoA <=> Very-long-chain trans-2,3-dehydroacyl-CoA + H2O (R10827, EC 4.2.1.134). Catalysed by very-long-chain (3R)-3-hydroxyacyl-CoA dehydratase: CTHT_0027140.
  Very-long-chain trans-2,3-dehydroacyl-CoA <=> Very-long-chain acyl-CoA. Very-long-chain acyl-CoA + NADP+ <=> Very-long-chain trans-2,3-dehydroacyl-CoA + NADPH + H+ (R10828, EC 1.3.1.93). Catalysed by very-long-chain enoyl-CoA reductase: CTHT_0001860.
  UDP-glucose <=> D-Glucose 1-phosphate. UTP + D-Glucose 1-phosphate <=> Diphosphate + UDP-glucose (R00289, EC 2.7.7.9). Catalysed by UTP--glucose-1-phosphate uridylyltransferase: CTHT_0053750.
  UDP-glucose <=> Amylose. UDP-glucose + Amylose <=> UDP + Amylose (R00292, EC 2.4.1.11). Catalysed by glycogen synthase: CTHT_0028430; glycogenin: CTHT_0028360.
  D-Fructose <=> D-Fructose 6-phosphate. ATP + D-Fructose <=> ADP + D-Fructose 6-phosphate (R00760, EC 2.7.1.1). Catalysed by hexokinase: CTHT_0014980, CTHT_0041180, CTHT_0057190.
  Sucrose <=> D-Fructose. Sucrose + H2O <=> D-Fructose + D-Glucose (R00801, EC 3.2.1.20). Catalysed by alpha-glucosidase: CTHT_0050770, CTHT_0054960.
  UDP-glucose <=> alpha,alpha'-Trehalose 6-phosphate. UDP-glucose + alpha-D-Glucose 6-phosphate <=> UDP + alpha,alpha'-Trehalose 6-phosphate (R02737, EC 2.4.1.15). Catalysed by trehalose 6-phosphate synthase: CTHT_0019220; trehalose 6-phosphate synthase/phosphatase: CTHT_0049680.
  alpha,alpha'-Trehalose 6-phosphate <=> alpha,alpha-Trehalose. alpha,alpha'-Trehalose 6-phosphate + H2O <=> alpha,alpha-Trehalose + Orthophosphate (R02778, EC 3.1.3.12). Catalysed by trehalose 6-phosphate synthase/phosphatase: CTHT_0049680.
  (S)-3-Methyl-2-oxopentanoic acid + Enzyme N6-(lipoyl)lysine <=> [Dihydrolipoyllysine-residue (2-methylpropanoyl)transferase] S-(2-methylbutanoyl)dihydrolipoyllysine + CO2 (R04225, EC 1.2.4.4). Catalysed by 2-oxoisovalerate dehydrogenase E1 component subunit alpha: CTHT_0043530; 2-oxoisovalerate dehydrogenase E1 component subunit beta: CTHT_0041430.
  Episterol + 2 Ferrocytochrome b5 + Oxygen + 2 H+ <=> 5,7,24(28)-Ergostatrienol + 2 Ferricytochrome b5 + 2 H2O (R07505). Catalysed by Delta7-sterol 5-desaturase: CTHT_0019590.
  Enzyme N6-(dihydrolipoyl)lysine + NAD+ <=> Enzyme N6-(lipoyl)lysine + NADH + H+ (R07618, EC 1.8.1.4). Catalysed by dihydrolipoyl dehydrogenase: CTHT_0048590.

## Other genes on the map
  CTHT_0048490: hypothetical protein [K01568; EC 4.1.1.1]
  CTHT_0064590: putative pyridoxal phosphate binding protein [K20247; EC 4.4.1.36]
  CTHT_0055710: alpha,alpha-trehalose phosphate synthase subunit-like protein [K22337]

## Modules complete in this genome
  Valine/isoleucine biosynthesis, pyruvate => valine / 2-oxobutanoate => isoleucine (M00019)
  Shikimate pathway, phosphoenolpyruvate + erythrose-4P => chorismate (M00022)
  Tryptophan biosynthesis, chorismate => tryptophan (M00023)
  Phenylalanine biosynthesis, chorismate => phenylpyruvate => phenylalanine (M00024)
  C10-C20 isoprenoid biosynthesis, non-plant eukaryotes (M00367)
  Histidine biosynthesis, PRPP => histidine (M00026)
  Glyoxylate cycle (M00012)
  Ergocalciferol biosynthesis, FPP => ergosterol/ergocalciferol (M00102)
  Threonine biosynthesis, aspartate => homoserine => threonine (M00018)
  C5 isoprenoid biosynthesis, mevalonate pathway (M00095)
  Heme biosynthesis, animals and fungi, glycine => heme (M00868)
  Ergothioneine biosynthesis, fungi, histidine => ergothioneine (M01061)
  Ferricrocin biosynthesis, ornithine => ferricrocin (M01070)
  Fusarinine C biosynthesis, ornithine => fusarinine C (M01071)

## Related pathways
  Glycolysis / Gluconeogenesis; Citrate cycle (TCA cycle); Pentose phosphate pathway; Ascorbate and aldarate metabolism; Cutin, suberine and wax biosynthesis; Steroid biosynthesis; Ubiquinone and other terpenoid-quinone biosynthesis; Arginine biosynthesis; Purine metabolism; Caffeine metabolism; Alanine, aspartate and glutamate metabolism; Glycine, serine and threonine metabolism; Monobactam biosynthesis; Cysteine and methionine metabolism; Valine, leucine and isoleucine degradation; Valine, leucine and isoleucine biosynthesis; Lysine biosynthesis; Carbapenem biosynthesis; Histidine metabolism; Tryptophan metabolism; Phenylalanine, tyrosine and tryptophan biosynthesis; Phosphonate and phosphinate metabolism; Cyanoamino acid metabolism; Starch and sucrose metabolism; Glycerophospholipid metabolism; alpha-Linolenic acid metabolism; Glyoxylate and dicarboxylate metabolism; Butanoate metabolism; Riboflavin metabolism; Pantothenate and CoA biosynthesis; Porphyrin metabolism; Terpenoid backbone biosynthesis; Sesquiterpenoid and triterpenoid biosynthesis; Biosynthesis of various plant secondary metabolites
